Vitamin B6 metabolism in Variovorax paradoxus B4
Subsystem of AGORA2 Variovorax paradoxus B4, a genome-scale metabolic model of Variovorax paradoxus B4, version 2.01. It holds 9 reactions and 9 genes.

reaction | equation | compartment | EC | gene rule | PMID
E4PD: Erythrose 4-phosphate dehydrogenase | D-Erythrose 4-phosphate + H2O + NAD+ ⇌ 4-Phospho-D-erythronate + 2 H+ + NADH | cytosol | 1.2.1.72 | VAPA_RS26855 | -
PDX5PSYN: pyridoxine 5-phosphate synthase | 3-Amino-2-oxopropyl phosphate + 1-deoxy-D-xylulose 5-phosphate → 2 H2O + H+ + Pyridoxine 5-phosphate + phosphate | cytosol | 2.6.99.2 | VAPA_RS07400 | -
PDX5PO: Pyridoxine 5-Phosphate Oxidase | O2 + Pyridoxine 5-phosphate → Hydrogen peroxide + Pyridoxal 5-phosphate | cytosol | 1.4.3.5 | VAPA_RS18945 | -
PDX5PO2: pyridoxine 5-phosphate oxidase (anaerboic | NAD+ + Pyridoxine 5-phosphate → H+ + NADH + Pyridoxal 5-phosphate | cytosol | 1.4.3.5 | - | -
PLPS: Pyridoxine biosynthesis glutamine amidotransferase | Glyceraldehyde 3-phosphate + L-glutamine + D-ribulose 5-phosphate(2-) → L-glutamate + 3 H2O + H+ + phosphate + Pyridoxal 5-phosphate | cytosol | 2.4.2.- | - | -
OHPBAT: O-Phospho-4-hydroxy-L-threonine:2-oxoglutarate aminotransferase | L-glutamate + 2-Oxo-3-hydroxy-4-phosphobutanoate ⇌ 2-Oxoglutarate + O-Phospho-4-hydroxy-L-threonine | cytosol | 2.6.1.52 | VAPA_RS08465 | -
4HTHRS: 4-Hydroxy-L-threonine synthase | H2O + O-Phospho-4-hydroxy-L-threonine → 4-Hydroxy-L-threonine + phosphate | cytosol | 4.2.3.1 | VAPA_RS21710 or VAPA_RS09460 | -
PHTHRDH: NAD-dependent threonine 4-phosphate dehydrogenase | NAD+ + O-Phospho-4-hydroxy-L-threonine ⇌ 2-Amino-3-oxo-4-phosphonooxybutyrate + H+ + NADH | cytosol | 1.1.1.262 | VAPA_RS05725 or VAPA_RS31745 or VAPA_RS06145 | -
PYAM5POr: Pyridoxamine 5-Phosphate Oxidase | H2O + O2 + Pyridoxamine 5-phosphate → Hydrogen peroxide + Ammonium + Pyridoxal 5-phosphate | cytosol | 1.4.3.5 | VAPA_RS18945 | -